Xylene degradation in Streptococcus pneumoniae serotype 19F (strain G54)
Subsystem of Path2Models BMID000000140960, a genome-scale metabolic model of Streptococcus pneumoniae serotype 19F (strain G54). It holds 2 reactions and 3 genes.
The model assigns no subsystems; reactions are grouped by the KEGG pathway of their KEGG reaction, so a group may be only a fragment of its pathway. Arrows are two-way because the pipeline did not curate directions.

1. acetaldehyde:NAD+ oxidoreductase (CoA-acetylating), EC 1.2.1.10
   H(+) + NADH(2-) + acetyl-CoA(4-) <-> CoA + acetaldehyde + NAD(+)  (intracellular)
   Genes: SPG_1938 or MetaCyc_GCA3_1936_MONOMER

2. 2-Hydroxy-5-methyl-cis,cis-muconate 2-Oxo-5-methyl-cis-muconate isomerase, EC 5.3.2.-
   2-Hydroxy-5-methyl-cis,cis-muconate <-> 5-methyl-2-oxo-3-hexene-1,6-dioate  (intracellular)
   Genes: SPG_0943